Model Exported from COBRA Toolbox (ashi198/GSMM_internship): Cyanoamino acid metabolism
Organism: an organism or community that the file does not name
11 reactions and 6 genes.
The model file names no subsystems; reactions are grouped by the subsystem or pathway that their identifiers have in BiGG, VMH, KEGG or MetaCyc, so a group may be only a fragment of its pathway.

reaction | equation | compartment | EC | gene rule | PMID
gamma-Amino-gamma-cyanobutanoate aminohydrolase | 2 H2O + gamma-Amino-gamma-cyanobutanoate <-> Ammonia + Glutamate | unknownCompartment1 | - | COBRAProtein446 [WP_102299954.1] or COBRAProtein447 [WP_102298497.1] | -
(R)-Prunasin beta-D-glucohydrolase | H2O + Prunasin <-> D-Glucose + Mandelonitrile | unknownCompartment1 | - | COBRAProtein396 [WP_102299825.1] | -
amygdalin beta-glucosidase | D-Glucose + Prunasin <-> H2O + Amygdalin | unknownCompartment1 | - | COBRAProtein396 [WP_102299825.1] | -
alpha-Aminopropiononitrile aminohydrolase | 2 H2O + alpha-Aminopropiononitrile <-> Ammonia + Alanine | unknownCompartment1 | - | COBRAProtein446 [WP_102299954.1] or COBRAProtein447 [WP_102298497.1] | -
gamma-glutamyl-beta-aminopropiononitrile amidohydrolase | L-Glutamate + 3-Aminopropiononitrile -> H2O + gamma-Glutamyl-beta-aminopropiononitrile | unknownCompartment1 | - | COBRAProtein220 [WP_102300293.1] or COBRAProtein221 [WP_102295032.1] | -
beta-D-glucoside glucohydrolase | H2O + Dhurrin <-> beta-D-Glucose + (S)-4-Hydroxymandelonitrile | unknownCompartment1 | - | COBRAProtein396 [WP_102299825.1] | -
beta-D-glucoside glucohydrolase | H2O + Linamarin <-> beta-D-Glucose + Acetone cyanohydrin | unknownCompartment1 | - | COBRAProtein396 [WP_102299825.1] | -
L-asparagine hydro-lyase (3-cyanoalanine-forming) | L-Asparagine <-> H2O + 3-Cyano-L-alanine | unknownCompartment1 | - | COBRAProtein138 [WP_029225803.1] | -
(5-glutamyl)-peptide:amino-acid 5-glutamyltransferase | L-Glutamate + 3-Cyano-L-alanine -> H2O + gamma-Glutamyl-beta-cyanoalanine | unknownCompartment1 | - | COBRAProtein220 [WP_102300293.1] or COBRAProtein221 [WP_102295032.1] | -
beta-D-glucoside glucohydrolase | H2O + Lotaustralin -> beta-D-Glucose + (2R)-2-Hydroxy-2-methylbutanenitrile | unknownCompartment1 | - | COBRAProtein396 [WP_102299825.1] | -
UDP-glucose:(2R)-2-Hydroxy-2-methylbutanenitrile beta-D-glucosyltransferase | UDP-glucose + (2R)-2-Hydroxy-2-methylbutanenitrile <-> UDP + Lotaustralin | unknownCompartment1 | - | COBRAProtein138 [WP_029225803.1] | -

Genes: COBRAProtein446, COBRAProtein447, COBRAProtein396, COBRAProtein220, COBRAProtein221, COBRAProtein138